Exchange and demand reactions in Maricaulis maris MCS10
Subsystem of KBase model GCF_000014745.1, a genome-scale metabolic model of Maricaulis maris MCS10. It holds 58 reactions.

Boundary reactions, extracellular space, leaves the system: CO2; Gly-Gln; Succinate; Vitamin B12r; Fumarate; L-Arginine; Gly-Tyr; Gly-Phe; Ornithine; ala-L-asp-L; BET; Gly-Cys; ala-L-glu-L; Gly-Leu; L-Lysine; Nitrate; Phenylpropanoate; Hg2+; gly-glu-L; met-L-ala-L; Nitrite; Ala-His; Xylose; Gly-Met; Choline; Cys-Gly; ala-L-Thr-L; Ala-Gln; Cd2+; Cbl; L-alanylglycine; Ala-Leu; gly-pro-L; gly-asn-L; L-Glutamate; gly-asp-L; Vitamin B12; Pb; L-Proline.

Boundary reactions, extracellular space, both ways: Co2+; Mg; Zn2+; Cl-; Mn2+; fe3; D-Glucose; NH3; Na+; Phosphate; Ca2+; K+; O2; H+; H2O; Cu2+; Sulfate.

Boundary reactions, cytosol, leaves the system: S-Adenosyl-4-methylthio-2-oxobutanoate; Biomass.